Pathway: Atrazine degradation - Burkholderia sp. HB1
KEGG pathway buq00791
Organism: Burkholderia sp. HB1 (Prokaryotes > Bacteria > Betaproteobacteria > Burkholderia)
Derived from the reference map by orthology, which does not show that the pathway is active here.
Class: Metabolism > Xenobiotics biodegradation and metabolism

Reactions:
- Urea => CO2. Urea + H2O <=> CO2 + 2 Ammonia (R00131, EC 3.5.1.5). Catalysed by urease subunit alpha: ureC (AC233_03480); urease subunit beta: ureB (AC233_03485); urease subunit gamma: ureA (AC233_03490).
- Urea => Urea-1-carboxylate. ATP + Urea + HCO3- <=> ADP + Orthophosphate + Urea-1-carboxylate (R00774, EC 6.3.4.6). Catalysed by urea/guanidine carboxylase: AC233_32930.
- Urea-1-carboxylate => CO2. Urea-1-carboxylate + H2O <=> 2 CO2 + 2 Ammonia (R00005, EC 3.5.1.54). Catalysed by allophanate hydrolase: AC233_32925.
- Urea => HCO3-. Urea + 2 H2O <=> HCO3- + 2 Ammonia (R13420, EC 3.5.1.5). Catalysed by urease subunit alpha: ureC; urease subunit beta: ureB; urease subunit gamma: ureA.
- ATP + Guanidine + HCO3- <=> ADP + Orthophosphate + Carboxyguanidine (R13626, EC 6.3.4.26). Catalysed by urea/guanidine carboxylase: AC233_32930.
- Carboxyguanidine + H2O <=> Urea-1-carboxylate + Ammonia (R13628, EC 3.5.1.140). Catalysed by carboxyguanidine deiminase: AC233_32940; carboxyguanidine deiminase: AC233_32935.
